L-tyrosine degradation III in Serinicoccus marinus
Subsystem of Serinicoccus-marinus (paromita98/RECONSTRUCTION-OF-GENOME-SCALE-METABOLIC-MODEL), a genome-scale metabolic model of Serinicoccus marinus. It holds 22 reactions and 3 genes.

- 2-Oxoglutarate + L-Tryptophan ⇌ L-Glutamate + Indolepyruvate in the cytosol. L-Tryptophan:2-oxoglutarate aminotransferase (EC 2.6.1.1, 2.6.1.57, 2.6.1.27), encoded by NZ_CP043808_1_2527599_2528771. KEGG R00684; MetaNetX MNXR104947.
- 2-Oxoglutarate + L-Phenylalanine ⇌ L-Glutamate + Phenylpyruvate in the cytosol. L-Phenylalanine:2-oxoglutarate aminotransferase (EC 2.6.1.1, 2.6.1.57, 2.6.1.27), encoded by NZ_CP043808_1_2527599_2528771. MetaNetX MNXR102631.
- 2-Oxoglutarate + 5-Hydroxy-L-tryptophan ⇌ L-Glutamate + 5-Hydroxyindolepyruvate in the cytosol. 5-Hydroxy-L-tryptophan:2-oxoglutarate aminotransferase (EC 2.6.1.1, 2.6.1.57, 2.6.1.27), encoded by NZ_CP043808_1_2527599_2528771. MetaNetX MNXR107675.
- Pyruvate + L-Phenylalanine ⇌ L-Alanine + Phenylpyruvate in the cytosol. L-phenylalanine:pyruvate aminotransferase (EC 2.6.1.58), no gene assigned. MetaNetX MNXR106646.
- Pyruvate + L-Tyrosine ⇌ L-Alanine + p-hydroxyphenylpyruvate in the cytosol. L-tyrosine:pyruvate aminotransferase (EC 2.6.1.58), no gene assigned.
- NAD + Ethanol ⇌ H+ + NADH + Acetaldehyde in the cytosol. Ethanol:NAD+ oxidoreductase (EC 1.1.1.1), no gene assigned. KEGG R00754; MetaNetX MNXR95725.
- NAD + Glycerol ⇌ H+ + NADH + D-Glyceraldehyde in the cytosol. Glycerol:NAD+ oxidoreductase (EC 1.1.1.21, 1.1.1.139), encoded by NZ_CP043808_1_1669640_1670455 or NZ_CP043808_1_2818949_2818134. KEGG R01036; MetaNetX MNXR95709.
- NAD + Retinol ⇌ H+ + NADH + Retinal in the cytosol. Retinol:NAD+ oxidoreductase (EC 1.1.1.1), no gene assigned. KEGG R02124; MetaNetX MNXR103439.
- H+ + NADH + Propanal ⇌ NAD + Optal in the cytosol. Propane-1,3-diol:NAD+ 1-oxidoreductase (EC 1.1.1.1), no gene assigned. KEGG R02377; MetaNetX MNXR95727.
- NAD + 2-phenylethanol ⇌ H+ + NADH + alpha-Tolualdehyde in the cytosol. Phenylethylalcohol:NAD+ oxidoreductase (EC 1.1.1.1), no gene assigned. KEGG R02611; MetaNetX MNXR95722.
- NAD + Tyrosol ⇌ H+ + NADH + 4-Hydroxyphenylacetaldehyde in the cytosol. 4-Hydroxyphenylethanol:NAD+ oxidoreductase (EC 1.1.1.1), no gene assigned. KEGG R04304; MetaNetX MNXR108795.
- NAD + 5beta-Cholestane-3alpha,7alpha,26-triol ⇌ H+ + NADH + 3alpha,7alpha-Dihydroxy-5beta-cholestan-26-al in the cytosol. rxn03282 (EC 1.1.1.1), no gene assigned. KEGG R04805; MetaNetX MNXR109129.
- NAD + 3,4-Dihydroxyphenylethyleneglycol ⇌ H+ + NADH + 3,4-Dihydroxymandelaldehyde in the cytosol. 3,4-Dihydroxyphenylethyleneglycol:NAD+ oxidoreductase (EC 1.1.1.1), no gene assigned. KEGG R04880; MetaNetX MNXR94833.
- NAD + Isoamyl alcohol ⇌ H+ + NADH + 3-Methylbutanal in the cytosol. 3-Methylbutanol:NAD(P) oxidoreductase (EC 1.1.1.1), no gene assigned. MetaNetX MNXR95720.
- NAD + 1-Naphthalenemethanol ⇌ H+ + NADH + 1-Naphthaldehyde in the cytosol. 1-hydroxymethylnaphthalene:NAD+ oxidoreductase (EC 1.1.1.1), no gene assigned. KEGG R06917; MetaNetX MNXR110642.
- NAD + (2-Naphthyl)methanol ⇌ H+ + NADH + 2-Naphthaldehyde in the cytosol. (2-naphthyl)methanol:NAD+ oxidoreductase (EC 1.1.1.1), no gene assigned. KEGG R06927; MetaNetX MNXR110652.
- H+ + NADH + Chloral hydrate → H2O + NAD + Trichloroethanol in the cytosol. Trichloroethanol:NAD+ oxidoreductase (EC 1.1.1.1), no gene assigned. KEGG R07105; MetaNetX MNXR110813.
- H+ + NADH + Aldophosphamide ⇌ NAD + Alcophosphamide in the cytosol. alcophosphamide:NAD+ oxidoreductase (EC 1.1.1.1), no gene assigned. KEGG R08281; MetaNetX MNXR111836.
- NAD + 2-Phenyl-1,3-propanediol monocarbamate ⇌ H+ + NADH + 3-Carbamoyl-2-phenylpropionaldehyde in the cytosol. 2-phenyl-1,3-propanediol monocarbamate:NAD+ oxidoreductase (EC 1.1.1.1), no gene assigned. KEGG R08306; MetaNetX MNXR111858.
- NAD + 4-Hydroxy-5-phenyltetrahydro-1,3-oxazin-2-one ⇌ H+ + NADH + 5-Phenyl-1,3-oxazinane-2,4-dione in the cytosol. 4-hydroxy-5-phenyltetrahydro-1,3-oxazin-2-one:NAD+ oxidoreductase (EC 1.1.1.1), no gene assigned. KEGG R08310; MetaNetX MNXR111862.
- NAD + trans-3-Chloro-2-propene-1-ol ⇌ H+ + NADH + 3-Chloroallyl aldehyde in the cytosol. trans-3-Chloro-2-propene-1-ol:NAD+ oxidoreductase (EC 1.1.1.1), no gene assigned. KEGG R05233; MetaNetX MNXR109409.
- NAD + cis-3-Chloro-2-propene-1-ol ⇌ H+ + NADH + cis-3-Chloroallyl aldehyde in the cytosol. cis-3-Chloro-2-propene-1-ol:NAD+ oxidoreductase (EC 1.1.1.1), no gene assigned. KEGG R05234; MetaNetX MNXR109410.